One subsystem of SRR9206218.asm1 (Gibbons-Lab/2021_microbiome_course_data), a genome-scale metabolic model of an organism or community that the file does not name: 5 reactions and 6 genes.
The model file names no subsystems; reactions are grouped by the subsystem or pathway that their identifiers have in BiGG, VMH, KEGG or MetaCyc, so a group may be only a fragment of its pathway.

1. 2-dehydro-3-deoxy-phosphogluconate aldolase, EC 4.1.3.16, 4.1.3.42
   4 Hydroxy 2 oxoglutarate <=> Glyoxylate + Pyruvate  (cytosol)
   Genes: k141_683_2 and k141_73_6
   Rhea 18169, 18170; KEGG R00470; MetaNetX MNXR97219

2. Glyoxylate oxidase
   Glyoxylate + H2O + NAD+ => 2 H+ + NADH + Oxalate  (cytosol)
   Genes: k141_1042_104 or k141_1343_39
   MetaNetX MNXR100304

3. Serine-glyoxilate aminotransferase, EC 2.6.1.45
   Glyoxylate + L-Serine <=> Glycine + Hydroxypyruvate  (cytosol)
   Rhea 19125, 19126; KEGG R00588; MetaNetX MNXR104361

4. Glycolate oxidase, EC 1.1.3.15
   Glycolate + O2 => Glyoxylate + Hydrogen peroxide  (cytosol)
   Rhea 25311, 25312; KEGG R00475; MetaNetX MNXR100338

5. (3R)-3-Hydroxybutanoyl-CoA hydro-lyase, EC 4.2.1.55
   (R)-3-Hydroxybutyryl-CoA <=> Crotonoyl-CoA + H2O  (cytosol)
   Genes: k141_579_25 or k141_984_73
   MetaNetX MNXR94890

Genes: k141_683_2, k141_73_6, k141_1042_104, k141_1343_39, k141_579_25, k141_984_73

Subsystem: Glyoxylate and dicarboxylate metabolism